Generated by homology with MetaCyc database (JunGeng/Microbiota-D3): guanosine ribonucleotides de novo biosynthesis
Organism: Roseburia hominis
4 reactions and 4 genes.

- IMP + NAD+ + H2O ⇌ NADH + H+ + XMP in the system. IMP dehydrogenase;inosine-5'-monophosphate dehydrogenase;inosine 5'-monophosphate dehydrogenase (EC 1.1.1.205), encoded by WP_014079219.1.
- ATP + L-glutamine + H2O + XMP → AMP + L-glutamate + GMP + diphosphate + 2 H+ in the system. GMP synthase;xanthosine-5'-phosphate:L-glutamine amido-ligase (AMP-forming) (EC 6.3.5.2), encoded by WP_044025036.1.
- ATP + GMP ⇌ ADP + GDP in the system. GMP kinase;guanylate kinase (EC 2.7.4.8), encoded by WP_044024640.1.
- ATP + GDP → ADP + GTP in the system. GDP kinase (EC 2.7.4.6), encoded by WP_014080972.1.

Genes: WP_014079219.1, WP_044024640.1, WP_044025036.1, WP_014080972.1